KBase model GCF_000016165.1: Arginine and proline metabolism
Organism: Desulforamulus reducens MI-1
17 reactions and 15 genes.
The model file names no subsystems; reactions are grouped by the subsystem or pathway that their identifiers have in BiGG, VMH, KEGG or MetaCyc, so a group may be only a fragment of its pathway.

1. N2-Acetyl-L-ornithine:2-oxoglutarate aminotransferase, EC 2.6.1.11
   2-Oxoglutarate + N-Acetylornithine ⇌ L-Glutamate + 2-Acetamido-5-oxopentanoate  (cytosol)
   Genes: DRED_RS01475
   KEGG R02283

2. ATP:L-glutamate 5-phosphotransferase, EC 2.7.2.11
   ATP + L-Glutamate ⇌ ADP + L-Glutamyl 5-phosphate  (cytosol)
   Genes: DRED_RS06300
   KEGG R00239

3. L-glutamate-5-semialdehyde:NADP+ 5-oxidoreductase (phosphorylating), EC 1.2.1.41
   NADPH + H+ + L-Glutamyl 5-phosphate → NADP + Phosphate + L-Glutamate5-semialdehyde  (cytosol)
   Genes: DRED_RS06295
   KEGG R03313

4. L-glutamate 5-semialdehyde dehydratase (spontaneous)
   L-Glutamate5-semialdehyde → H2O + H+ + 1-Pyrroline-5-carboxylate  (cytosol)
   KEGG R03314

5. L-Proline:NADP+ 5-oxidoreductase, EC 1.5.1.2
   NADP + L-Proline ⇌ NADPH + 2 H+ + 1-Pyrroline-5-carboxylate  (cytosol)
   Genes: DRED_RS06290
   KEGG R01251

6. L-Proline:NAD+ 5-oxidoreductase, EC 1.5.1.2
   NAD + L-Proline ⇌ NADH + 2 H+ + 1-Pyrroline-5-carboxylate  (cytosol)
   Genes: DRED_RS06290
   KEGG R01248

7. L-Glutamate 5-semialdehyde:NAD+ oxidoreductase, EC 1.2.1.88, 1.5.1.12
   H2O + NAD + L-Glutamate5-semialdehyde → NADH + L-Glutamate + 2 H+  (cytosol)
   Genes: DRED_RS09270
   KEGG R00245

8. Acetyl-CoA:L-glutamate N-acetyltransferase, EC 2.3.1.1
   Acetyl-CoA + L-Glutamate → CoA + H+ + N-Acetyl-L-glutamate  (cytosol)
   Genes: DRED_RS01465
   KEGG R00259

9. N2-Acetyl-L-ornithine:L-glutamate N-acetyltransferase, EC 2.3.1.35
   L-Glutamate + N-Acetylornithine ⇌ Ornithine + N-Acetyl-L-glutamate  (cytosol)
   Genes: DRED_RS01465
   KEGG R02282

10. L-ornithine carboxy-lyase (putrescine-forming), EC 4.1.1.17
   Ornithine + H+ → CO2 + Putrescine  (cytosol)
   Genes: DRED_RS09715
   KEGG R00670

11. N2-Acetyl-L-ornithine amidohydrolase, EC 3.5.1.14, 3.5.1.16
   H2O + N-Acetylornithine ⇌ Acetate + Ornithine  (cytosol)
   Genes: DRED_RS01405
   KEGG R00669

12. Carbamoyl-phosphate:L-ornithine carbamoyltransferase, EC 2.1.3.3
   Ornithine + Carbamoylphosphate → Phosphate + H+ + Citrulline  (cytosol)
   Genes: DRED_RS01485
   KEGG R01398

13. ATP:N-acetyl-L-glutamate 5-phosphotransferase, EC 2.7.2.8
   ATP + N-Acetyl-L-glutamate ⇌ ADP + n-acetylglutamyl-phosphate  (cytosol)
   Genes: DRED_RS01470
   KEGG R02649

14. N-acetyl-L-glutamate-5-semialdehyde:NADP+ 5-oxidoreductase (phosphrylating), EC 1.2.1.38
   NADPH + H+ + n-acetylglutamyl-phosphate → NADP + Phosphate + 2-Acetamido-5-oxopentanoate  (cytosol)
   Genes: DRED_RS01460
   KEGG R03443

15. 4-Guanidinobutanamide amidohydrolase, EC 3.5.1.4
   H2O + 4-Guanidinobutanamide → NH3 + 4-Guanidinobutanoate  (cytosol)
   Genes: DRED_RS11710 and DRED_RS12155
   KEGG R03180

16. L-arginine carboxy-lyase (agmatine-forming), EC 4.1.1.19
   L-Arginine + H+ → CO2 + Agmatine  (cytosol)
   Genes: DRED_RS09715 and DRED_RS00340
   KEGG R00566

17. Agmatine amidinohydrolase, EC 3.5.3.11
   H2O + Agmatine → Urea + Putrescine  (cytosol)
   Genes: DRED_RS02615
   KEGG R01157

Genes: DRED_RS06300, DRED_RS01465, DRED_RS09715, DRED_RS01475, DRED_RS11710, DRED_RS12155, DRED_RS00340, DRED_RS01470, DRED_RS06290, DRED_RS01405, DRED_RS02615, DRED_RS06295, DRED_RS01460, DRED_RS09270, DRED_RS01485